Peptidoglycan biosynthesis in Gracilinema caldarium DSM 7334
Subsystem of KBase model GCF_000219725.1, a genome-scale metabolic model of Gracilinema caldarium DSM 7334. It holds 5 reactions and 3 genes.
The model file names no subsystems; reactions are grouped by the subsystem or pathway that their identifiers have in BiGG, VMH, KEGG or MetaCyc, so a group may be only a fragment of its pathway.

reaction | equation | compartment | EC | gene rule | PMID
Undecaprenyl-diphosphate phosphohydrolase | H2O + Bactoprenyl diphosphate -> Phosphate + 2 H+ + Undecaprenylphosphate | cytosol | 3.6.1.27 | SPICA_RS13885 | -
UDPMurAc(oyl-L-Ala-D-gamma-Glu-L-Lys-D-Ala-D-Ala):undecaprenyl-phosphate phospho-N-acetylmuramoyl-pentapeptide-transferase | Undecaprenylphosphate + UDPMurAc(oyl-L-Ala-D-gamma-Glu-L-Lys-D-Ala-D-Ala) <-> UMP + MurAc(oyl-L-Ala-D-gamma-Glu-L-Lys-D-Ala-D-Ala)-diphospho- undecaprenol | cytosol | 2.7.8.13 | SPICA_RS08575 | -
UDP-N-acetylmuramoyl-L-alanyl-gamma-D-glutamyl-meso-2,6-diaminopimeloyl-D-alanyl-D-alanine:undecaprenyl-phosphate phospho-N-acetylmuramoyl-pentapeptide-transferase | Undecaprenylphosphate + UDP-N-acetylmuramoyl-L-alanyl-D-glutamyl-6-carboxy-L-lysyl-D-alanyl- D-alanine <-> UMP + Undecaprenyl-diphospho-N-acetylmuramoyl-L-alanyl-D-glutamyl-meso-2-6-diaminopimeloyl-D-alanyl-D-alanine | cytosol | 2.7.8.13 | SPICA_RS08575 | -
UDP-N-acetyl-D-glucosamine:undecaprenyl-diphospho-N-acetylmuramoyl-L-alanyl-gamma-D-glutamyl-meso-2,6-diaminopimeloyl-D-alanyl-D-alanine 4-beta-N-acetylglucosaminlytransferase | UDP-N-acetylglucosamine + Undecaprenyl-diphospho-N-acetylmuramoyl-L-alanyl-D-glutamyl-meso-2-6-diaminopimeloyl-D-alanyl-D-alanine <-> UDP + Undecaprenyl-diphospho-N-acetylmuramoyl--N-acetylglucosamine-L-ala-D-glu-meso-2-6-diaminopimeloyl-D-ala-D-ala | cytosol | 2.4.1.227 | SPICA_RS07690 | -
UDP-N-acetyl-D-glucosamine:N-acetyl-alpha-D-muramyl(oyl-L-Ala-gamma-D-Glu-L-Lys-D-Ala-D-Ala)-diphosphoundecaprenol 4-beta-N-acetylglucosaminlytransferase | UDP-N-acetylglucosamine + MurAc(oyl-L-Ala-D-gamma-Glu-L-Lys-D-Ala-D-Ala)-diphospho- undecaprenol <-> UDP + Undecaprenyl-diphospho-N-acetylmuramoyl-(N-acetylglucosamine)-L-alanyl-gamma-D-glutamyl-L-lysyl-D-alanyl-D-alanine | cytosol | 2.4.1.227 | SPICA_RS07690 | -

Genes: SPICA_RS07690, SPICA_RS08575, SPICA_RS13885